modelKMX_HSA (edkerk/pcSecYeastSpecies): Reactions with no subsystem (part 108 of 112)
Organism: an organism or community that the file does not name
17131 reactions and 738 genes.

- 1829 ATP + 3658 H2O + 1829 GTP + 56 Val-tRNA(Val) + 62 Ile-tRNA(Ile) + 85 Leu-tRNA(Leu) + 14 Trp-tRNA(Trp) + 8 Met-tRNA(Met) + 8 Cys-tRNA(Cys) + 19 His-tRNA(His) + 25 Tyr-tRNA(Tyr) + 64 Ala-tRNA(Ala) + 58 Asn-tRNA(Asn) + 31 Gln-tRNA(Gln) + 56 Gly-tRNA(Gly) + 43 Lys-tRNA(Lys) + 56 Phe-tRNA(Phe) + 23 Pro-tRNA(Pro) + 84 Ser-tRNA(Ser) + 51 Thr-tRNA(Thr) + 68 Asp-tRNA(Asp) + 44 s_0428 + 59 s_0748 → 3658 H+ + 1829 ADP + 3658 phosphate + 1829 GDP + 56 tRNA(Val), cytoplasmic + 62 tRNA(Ile), cytoplasmic + 85 tRNA(Leu), cytoplasmic + 14 tRNA(Trp), cytoplasmic + 8 tRNA(Met), cytoplasmic + 8 tRNA(Cys), cytoplasmic + 19 tRNA(His), cytoplasmic + 25 tRNA(Tyr), cytoplasmic + 64 tRNA(Ala), cytoplasmic + 58 tRNA(Asn), cytoplasmic + 31 tRNA(Gln), cytoplasmic + 56 tRNA(Gly), cytoplasmic + 43 tRNA(Lys), cytoplasmic + 56 tRNA(Phe), cytoplasmic + 23 tRNA(Pro), cytoplasmic + 84 tRNA(Ser), cytoplasmic + 51 tRNA(Thr), cytoplasmic + 68 tRNA(Asp), cytoplasmic + 44 s_1583 + 59 s_1591 + KLMA 30493 peptide in the cytoplasm. r_KLMA_30493_peptide_translation, no gene assigned.
- 391 ATP + 782 H2O + 391 GTP + 12 Val-tRNA(Val) + 5 Ile-tRNA(Ile) + 16 Leu-tRNA(Leu) + 6 Met-tRNA(Met) + 2 His-tRNA(His) + Tyr-tRNA(Tyr) + 18 Ala-tRNA(Ala) + 12 Asn-tRNA(Asn) + 10 Gln-tRNA(Gln) + 7 Gly-tRNA(Gly) + 26 Lys-tRNA(Lys) + 5 Phe-tRNA(Phe) + 7 Pro-tRNA(Pro) + 15 Ser-tRNA(Ser) + 9 Thr-tRNA(Thr) + 8 Asp-tRNA(Asp) + 16 s_0428 + 20 s_0748 → 782 H+ + 391 ADP + 782 phosphate + 391 GDP + 12 tRNA(Val), cytoplasmic + 5 tRNA(Ile), cytoplasmic + 16 tRNA(Leu), cytoplasmic + 6 tRNA(Met), cytoplasmic + 2 tRNA(His), cytoplasmic + tRNA(Tyr), cytoplasmic + 18 tRNA(Ala), cytoplasmic + 12 tRNA(Asn), cytoplasmic + 10 tRNA(Gln), cytoplasmic + 7 tRNA(Gly), cytoplasmic + 26 tRNA(Lys), cytoplasmic + 5 tRNA(Phe), cytoplasmic + 7 tRNA(Pro), cytoplasmic + 15 tRNA(Ser), cytoplasmic + 9 tRNA(Thr), cytoplasmic + 8 tRNA(Asp), cytoplasmic + 16 s_1583 + 20 s_1591 + KLMA 30507 peptide in the cytoplasm. r_KLMA_30507_peptide_translation, no gene assigned.
- 1035 ATP + 2070 H2O + 1035 GTP + 40 Val-tRNA(Val) + 25 Ile-tRNA(Ile) + 43 Leu-tRNA(Leu) + 2 Trp-tRNA(Trp) + 6 Met-tRNA(Met) + 4 Cys-tRNA(Cys) + 9 His-tRNA(His) + 11 Tyr-tRNA(Tyr) + 29 Ala-tRNA(Ala) + 21 Asn-tRNA(Asn) + 18 Gln-tRNA(Gln) + 28 Gly-tRNA(Gly) + 78 Lys-tRNA(Lys) + 18 Phe-tRNA(Phe) + 22 Pro-tRNA(Pro) + 35 Ser-tRNA(Ser) + 33 Thr-tRNA(Thr) + 35 Asp-tRNA(Asp) + 18 s_0428 + 42 s_0748 → 2070 H+ + 1035 ADP + 2070 phosphate + 1035 GDP + 40 tRNA(Val), cytoplasmic + 25 tRNA(Ile), cytoplasmic + 43 tRNA(Leu), cytoplasmic + 2 tRNA(Trp), cytoplasmic + 6 tRNA(Met), cytoplasmic + 4 tRNA(Cys), cytoplasmic + 9 tRNA(His), cytoplasmic + 11 tRNA(Tyr), cytoplasmic + 29 tRNA(Ala), cytoplasmic + 21 tRNA(Asn), cytoplasmic + 18 tRNA(Gln), cytoplasmic + 28 tRNA(Gly), cytoplasmic + 78 tRNA(Lys), cytoplasmic + 18 tRNA(Phe), cytoplasmic + 22 tRNA(Pro), cytoplasmic + 35 tRNA(Ser), cytoplasmic + 33 tRNA(Thr), cytoplasmic + 35 tRNA(Asp), cytoplasmic + 18 s_1583 + 42 s_1591 + KLMA 30511 peptide in the cytoplasm. r_KLMA_30511_peptide_translation, no gene assigned.
- 977 ATP + 1954 H2O + 977 GTP + 27 Val-tRNA(Val) + 34 Ile-tRNA(Ile) + 52 Leu-tRNA(Leu) + Trp-tRNA(Trp) + 15 Met-tRNA(Met) + 5 Cys-tRNA(Cys) + 6 His-tRNA(His) + 9 Tyr-tRNA(Tyr) + 38 Ala-tRNA(Ala) + 24 Asn-tRNA(Asn) + 20 Gln-tRNA(Gln) + 28 Gly-tRNA(Gly) + 41 Lys-tRNA(Lys) + 14 Phe-tRNA(Phe) + 17 Pro-tRNA(Pro) + 32 Ser-tRNA(Ser) + 28 Thr-tRNA(Thr) + 32 Asp-tRNA(Asp) + 33 s_0428 + 32 s_0748 → 1954 H+ + 977 ADP + 1954 phosphate + 977 GDP + 27 tRNA(Val), cytoplasmic + 34 tRNA(Ile), cytoplasmic + 52 tRNA(Leu), cytoplasmic + tRNA(Trp), cytoplasmic + 15 tRNA(Met), cytoplasmic + 5 tRNA(Cys), cytoplasmic + 6 tRNA(His), cytoplasmic + 9 tRNA(Tyr), cytoplasmic + 38 tRNA(Ala), cytoplasmic + 24 tRNA(Asn), cytoplasmic + 20 tRNA(Gln), cytoplasmic + 28 tRNA(Gly), cytoplasmic + 41 tRNA(Lys), cytoplasmic + 14 tRNA(Phe), cytoplasmic + 17 tRNA(Pro), cytoplasmic + 32 tRNA(Ser), cytoplasmic + 28 tRNA(Thr), cytoplasmic + 32 tRNA(Asp), cytoplasmic + 33 s_1583 + 32 s_1591 + KLMA 30548 peptide in the cytoplasm. r_KLMA_30548_peptide_translation, no gene assigned.
- 949 ATP + 1898 H2O + 949 GTP + 26 Val-tRNA(Val) + 29 Ile-tRNA(Ile) + 38 Leu-tRNA(Leu) + 10 Met-tRNA(Met) + 2 Cys-tRNA(Cys) + 18 His-tRNA(His) + 6 Tyr-tRNA(Tyr) + 28 Ala-tRNA(Ala) + 24 Asn-tRNA(Asn) + 22 Gln-tRNA(Gln) + 18 Gly-tRNA(Gly) + 60 Lys-tRNA(Lys) + 12 Phe-tRNA(Phe) + 21 Pro-tRNA(Pro) + 43 Ser-tRNA(Ser) + 15 Thr-tRNA(Thr) + 34 Asp-tRNA(Asp) + 25 s_0428 + 43 s_0748 → 1898 H+ + 949 ADP + 1898 phosphate + 949 GDP + 26 tRNA(Val), cytoplasmic + 29 tRNA(Ile), cytoplasmic + 38 tRNA(Leu), cytoplasmic + 10 tRNA(Met), cytoplasmic + 2 tRNA(Cys), cytoplasmic + 18 tRNA(His), cytoplasmic + 6 tRNA(Tyr), cytoplasmic + 28 tRNA(Ala), cytoplasmic + 24 tRNA(Asn), cytoplasmic + 22 tRNA(Gln), cytoplasmic + 18 tRNA(Gly), cytoplasmic + 60 tRNA(Lys), cytoplasmic + 12 tRNA(Phe), cytoplasmic + 21 tRNA(Pro), cytoplasmic + 43 tRNA(Ser), cytoplasmic + 15 tRNA(Thr), cytoplasmic + 34 tRNA(Asp), cytoplasmic + 25 s_1583 + 43 s_1591 + KLMA 30549 peptide in the cytoplasm. r_KLMA_30549_peptide_translation, no gene assigned.
- 541 ATP + 1082 H2O + 541 GTP + 19 Val-tRNA(Val) + 12 Ile-tRNA(Ile) + 20 Leu-tRNA(Leu) + 3 Trp-tRNA(Trp) + 4 Met-tRNA(Met) + 5 Cys-tRNA(Cys) + 6 His-tRNA(His) + 10 Tyr-tRNA(Tyr) + 24 Ala-tRNA(Ala) + 8 Asn-tRNA(Asn) + 5 Gln-tRNA(Gln) + 22 Gly-tRNA(Gly) + 25 Lys-tRNA(Lys) + 9 Phe-tRNA(Phe) + 9 Pro-tRNA(Pro) + 21 Ser-tRNA(Ser) + 10 Thr-tRNA(Thr) + 22 Asp-tRNA(Asp) + 10 s_0428 + 26 s_0748 → 1082 H+ + 541 ADP + 1082 phosphate + 541 GDP + 19 tRNA(Val), cytoplasmic + 12 tRNA(Ile), cytoplasmic + 20 tRNA(Leu), cytoplasmic + 3 tRNA(Trp), cytoplasmic + 4 tRNA(Met), cytoplasmic + 5 tRNA(Cys), cytoplasmic + 6 tRNA(His), cytoplasmic + 10 tRNA(Tyr), cytoplasmic + 24 tRNA(Ala), cytoplasmic + 8 tRNA(Asn), cytoplasmic + 5 tRNA(Gln), cytoplasmic + 22 tRNA(Gly), cytoplasmic + 25 tRNA(Lys), cytoplasmic + 9 tRNA(Phe), cytoplasmic + 9 tRNA(Pro), cytoplasmic + 21 tRNA(Ser), cytoplasmic + 10 tRNA(Thr), cytoplasmic + 22 tRNA(Asp), cytoplasmic + 10 s_1583 + 26 s_1591 + KLMA 30594 peptide in the cytoplasm. r_KLMA_30594_peptide_translation, no gene assigned.
- 573 ATP + 1146 H2O + 573 GTP + 20 Val-tRNA(Val) + 19 Ile-tRNA(Ile) + 25 Leu-tRNA(Leu) + 3 Trp-tRNA(Trp) + 7 Met-tRNA(Met) + 4 Cys-tRNA(Cys) + 10 His-tRNA(His) + 8 Tyr-tRNA(Tyr) + 25 Ala-tRNA(Ala) + 11 Asn-tRNA(Asn) + 16 Gln-tRNA(Gln) + 25 Gly-tRNA(Gly) + 21 Lys-tRNA(Lys) + 6 Phe-tRNA(Phe) + 9 Pro-tRNA(Pro) + 23 Ser-tRNA(Ser) + 17 Thr-tRNA(Thr) + 17 Asp-tRNA(Asp) + 8 s_0428 + 12 s_0748 → 1146 H+ + 573 ADP + 1146 phosphate + 573 GDP + 20 tRNA(Val), cytoplasmic + 19 tRNA(Ile), cytoplasmic + 25 tRNA(Leu), cytoplasmic + 3 tRNA(Trp), cytoplasmic + 7 tRNA(Met), cytoplasmic + 4 tRNA(Cys), cytoplasmic + 10 tRNA(His), cytoplasmic + 8 tRNA(Tyr), cytoplasmic + 25 tRNA(Ala), cytoplasmic + 11 tRNA(Asn), cytoplasmic + 16 tRNA(Gln), cytoplasmic + 25 tRNA(Gly), cytoplasmic + 21 tRNA(Lys), cytoplasmic + 6 tRNA(Phe), cytoplasmic + 9 tRNA(Pro), cytoplasmic + 23 tRNA(Ser), cytoplasmic + 17 tRNA(Thr), cytoplasmic + 17 tRNA(Asp), cytoplasmic + 8 s_1583 + 12 s_1591 + KLMA 30649 peptide in the cytoplasm. r_KLMA_30649_peptide_translation, no gene assigned.
- 509 ATP + 1018 H2O + 509 GTP + 9 Val-tRNA(Val) + 7 Ile-tRNA(Ile) + 15 Leu-tRNA(Leu) + Trp-tRNA(Trp) + 3 Met-tRNA(Met) + 2 His-tRNA(His) + 8 Tyr-tRNA(Tyr) + 18 Ala-tRNA(Ala) + 14 Asn-tRNA(Asn) + 12 Gln-tRNA(Gln) + 10 Gly-tRNA(Gly) + 46 Lys-tRNA(Lys) + 10 Phe-tRNA(Phe) + 4 Pro-tRNA(Pro) + 16 Ser-tRNA(Ser) + 12 Thr-tRNA(Thr) + 18 Asp-tRNA(Asp) + 15 s_0428 + 34 s_0748 → 1018 H+ + 509 ADP + 1018 phosphate + 509 GDP + 9 tRNA(Val), cytoplasmic + 7 tRNA(Ile), cytoplasmic + 15 tRNA(Leu), cytoplasmic + tRNA(Trp), cytoplasmic + 3 tRNA(Met), cytoplasmic + 2 tRNA(His), cytoplasmic + 8 tRNA(Tyr), cytoplasmic + 18 tRNA(Ala), cytoplasmic + 14 tRNA(Asn), cytoplasmic + 12 tRNA(Gln), cytoplasmic + 10 tRNA(Gly), cytoplasmic + 46 tRNA(Lys), cytoplasmic + 10 tRNA(Phe), cytoplasmic + 4 tRNA(Pro), cytoplasmic + 16 tRNA(Ser), cytoplasmic + 12 tRNA(Thr), cytoplasmic + 18 tRNA(Asp), cytoplasmic + 15 s_1583 + 34 s_1591 + KLMA 30656 peptide in the cytoplasm. r_KLMA_30656_peptide_translation, no gene assigned.
- 333 ATP + 666 H2O + 333 GTP + 13 Val-tRNA(Val) + 14 Ile-tRNA(Ile) + 12 Leu-tRNA(Leu) + 3 Met-tRNA(Met) + Cys-tRNA(Cys) + 2 His-tRNA(His) + 3 Tyr-tRNA(Tyr) + 16 Ala-tRNA(Ala) + 9 Asn-tRNA(Asn) + 6 Gln-tRNA(Gln) + 12 Gly-tRNA(Gly) + 20 Lys-tRNA(Lys) + 3 Phe-tRNA(Phe) + 11 Pro-tRNA(Pro) + 10 Ser-tRNA(Ser) + 6 Thr-tRNA(Thr) + 7 Asp-tRNA(Asp) + 6 s_0428 + 12 s_0748 → 666 H+ + 333 ADP + 666 phosphate + 333 GDP + 13 tRNA(Val), cytoplasmic + 14 tRNA(Ile), cytoplasmic + 12 tRNA(Leu), cytoplasmic + 3 tRNA(Met), cytoplasmic + tRNA(Cys), cytoplasmic + 2 tRNA(His), cytoplasmic + 3 tRNA(Tyr), cytoplasmic + 16 tRNA(Ala), cytoplasmic + 9 tRNA(Asn), cytoplasmic + 6 tRNA(Gln), cytoplasmic + 12 tRNA(Gly), cytoplasmic + 20 tRNA(Lys), cytoplasmic + 3 tRNA(Phe), cytoplasmic + 11 tRNA(Pro), cytoplasmic + 10 tRNA(Ser), cytoplasmic + 6 tRNA(Thr), cytoplasmic + 7 tRNA(Asp), cytoplasmic + 6 s_1583 + 12 s_1591 + KLMA 30664 peptide in the cytoplasm. r_KLMA_30664_peptide_translation, no gene assigned.
- 269 ATP + 538 H2O + 269 GTP + 5 Val-tRNA(Val) + 9 Ile-tRNA(Ile) + 14 Leu-tRNA(Leu) + 2 Met-tRNA(Met) + 5 Cys-tRNA(Cys) + 2 His-tRNA(His) + 4 Tyr-tRNA(Tyr) + 6 Ala-tRNA(Ala) + 5 Asn-tRNA(Asn) + 6 Gln-tRNA(Gln) + 9 Gly-tRNA(Gly) + 17 Lys-tRNA(Lys) + Phe-tRNA(Phe) + 6 Pro-tRNA(Pro) + 9 Ser-tRNA(Ser) + 10 Thr-tRNA(Thr) + 7 Asp-tRNA(Asp) + 10 s_0428 + 7 s_0748 → 538 H+ + 269 ADP + 538 phosphate + 269 GDP + 5 tRNA(Val), cytoplasmic + 9 tRNA(Ile), cytoplasmic + 14 tRNA(Leu), cytoplasmic + 2 tRNA(Met), cytoplasmic + 5 tRNA(Cys), cytoplasmic + 2 tRNA(His), cytoplasmic + 4 tRNA(Tyr), cytoplasmic + 6 tRNA(Ala), cytoplasmic + 5 tRNA(Asn), cytoplasmic + 6 tRNA(Gln), cytoplasmic + 9 tRNA(Gly), cytoplasmic + 17 tRNA(Lys), cytoplasmic + tRNA(Phe), cytoplasmic + 6 tRNA(Pro), cytoplasmic + 9 tRNA(Ser), cytoplasmic + 10 tRNA(Thr), cytoplasmic + 7 tRNA(Asp), cytoplasmic + 10 s_1583 + 7 s_1591 + KLMA 30712 peptide in the cytoplasm. r_KLMA_30712_peptide_translation, no gene assigned.
- 609 ATP + 1218 H2O + 609 GTP + 14 Val-tRNA(Val) + 14 Ile-tRNA(Ile) + 19 Leu-tRNA(Leu) + 2 Trp-tRNA(Trp) + 8 Met-tRNA(Met) + Cys-tRNA(Cys) + 5 His-tRNA(His) + 5 Tyr-tRNA(Tyr) + 22 Ala-tRNA(Ala) + 14 Asn-tRNA(Asn) + 22 Gln-tRNA(Gln) + 13 Gly-tRNA(Gly) + 41 Lys-tRNA(Lys) + 9 Phe-tRNA(Phe) + 7 Pro-tRNA(Pro) + 26 Ser-tRNA(Ser) + 10 Thr-tRNA(Thr) + 26 Asp-tRNA(Asp) + 16 s_0428 + 30 s_0748 → 1218 H+ + 609 ADP + 1218 phosphate + 609 GDP + 14 tRNA(Val), cytoplasmic + 14 tRNA(Ile), cytoplasmic + 19 tRNA(Leu), cytoplasmic + 2 tRNA(Trp), cytoplasmic + 8 tRNA(Met), cytoplasmic + tRNA(Cys), cytoplasmic + 5 tRNA(His), cytoplasmic + 5 tRNA(Tyr), cytoplasmic + 22 tRNA(Ala), cytoplasmic + 14 tRNA(Asn), cytoplasmic + 22 tRNA(Gln), cytoplasmic + 13 tRNA(Gly), cytoplasmic + 41 tRNA(Lys), cytoplasmic + 9 tRNA(Phe), cytoplasmic + 7 tRNA(Pro), cytoplasmic + 26 tRNA(Ser), cytoplasmic + 10 tRNA(Thr), cytoplasmic + 26 tRNA(Asp), cytoplasmic + 16 s_1583 + 30 s_1591 + KLMA 40011 peptide in the cytoplasm. r_KLMA_40011_peptide_translation, no gene assigned.
- 1035 ATP + 2070 H2O + 1035 GTP + 30 Val-tRNA(Val) + 29 Ile-tRNA(Ile) + 39 Leu-tRNA(Leu) + 8 Trp-tRNA(Trp) + 9 Met-tRNA(Met) + 5 Cys-tRNA(Cys) + 11 His-tRNA(His) + 11 Tyr-tRNA(Tyr) + 24 Ala-tRNA(Ala) + 18 Asn-tRNA(Asn) + 21 Gln-tRNA(Gln) + 31 Gly-tRNA(Gly) + 59 Lys-tRNA(Lys) + 18 Phe-tRNA(Phe) + 26 Pro-tRNA(Pro) + 36 Ser-tRNA(Ser) + 27 Thr-tRNA(Thr) + 35 Asp-tRNA(Asp) + 35 s_0428 + 45 s_0748 → 2070 H+ + 1035 ADP + 2070 phosphate + 1035 GDP + 30 tRNA(Val), cytoplasmic + 29 tRNA(Ile), cytoplasmic + 39 tRNA(Leu), cytoplasmic + 8 tRNA(Trp), cytoplasmic + 9 tRNA(Met), cytoplasmic + 5 tRNA(Cys), cytoplasmic + 11 tRNA(His), cytoplasmic + 11 tRNA(Tyr), cytoplasmic + 24 tRNA(Ala), cytoplasmic + 18 tRNA(Asn), cytoplasmic + 21 tRNA(Gln), cytoplasmic + 31 tRNA(Gly), cytoplasmic + 59 tRNA(Lys), cytoplasmic + 18 tRNA(Phe), cytoplasmic + 26 tRNA(Pro), cytoplasmic + 36 tRNA(Ser), cytoplasmic + 27 tRNA(Thr), cytoplasmic + 35 tRNA(Asp), cytoplasmic + 35 s_1583 + 45 s_1591 + KLMA 40012 peptide in the cytoplasm. r_KLMA_40012_peptide_translation, no gene assigned.
- 159 ATP + 318 H2O + 159 GTP + 4 Val-tRNA(Val) + 5 Ile-tRNA(Ile) + 10 Leu-tRNA(Leu) + 2 Met-tRNA(Met) + 2 Tyr-tRNA(Tyr) + 7 Ala-tRNA(Ala) + 7 Asn-tRNA(Asn) + 3 Gln-tRNA(Gln) + 2 Gly-tRNA(Gly) + 13 Lys-tRNA(Lys) + 4 Phe-tRNA(Phe) + 2 Pro-tRNA(Pro) + 3 Ser-tRNA(Ser) + 4 Thr-tRNA(Thr) + 3 Asp-tRNA(Asp) + 5 s_0428 + 3 s_0748 → 318 H+ + 159 ADP + 318 phosphate + 159 GDP + 4 tRNA(Val), cytoplasmic + 5 tRNA(Ile), cytoplasmic + 10 tRNA(Leu), cytoplasmic + 2 tRNA(Met), cytoplasmic + 2 tRNA(Tyr), cytoplasmic + 7 tRNA(Ala), cytoplasmic + 7 tRNA(Asn), cytoplasmic + 3 tRNA(Gln), cytoplasmic + 2 tRNA(Gly), cytoplasmic + 13 tRNA(Lys), cytoplasmic + 4 tRNA(Phe), cytoplasmic + 2 tRNA(Pro), cytoplasmic + 3 tRNA(Ser), cytoplasmic + 4 tRNA(Thr), cytoplasmic + 3 tRNA(Asp), cytoplasmic + 5 s_1583 + 3 s_1591 + KLMA 40039 peptide in the cytoplasm. r_KLMA_40039_peptide_translation, no gene assigned.
- 2531 ATP + 5062 H2O + 2531 GTP + 91 Val-tRNA(Val) + 63 Ile-tRNA(Ile) + 92 Leu-tRNA(Leu) + 7 Trp-tRNA(Trp) + 30 Met-tRNA(Met) + 10 Cys-tRNA(Cys) + 22 His-tRNA(His) + 31 Tyr-tRNA(Tyr) + 70 Ala-tRNA(Ala) + 51 Asn-tRNA(Asn) + 50 Gln-tRNA(Gln) + 58 Gly-tRNA(Gly) + 118 Lys-tRNA(Lys) + 51 Phe-tRNA(Phe) + 61 Pro-tRNA(Pro) + 97 Ser-tRNA(Ser) + 63 Thr-tRNA(Thr) + 92 Asp-tRNA(Asp) + 73 s_0428 + 135 s_0748 → 5062 H+ + 2531 ADP + 5062 phosphate + 2531 GDP + 91 tRNA(Val), cytoplasmic + 63 tRNA(Ile), cytoplasmic + 92 tRNA(Leu), cytoplasmic + 7 tRNA(Trp), cytoplasmic + 30 tRNA(Met), cytoplasmic + 10 tRNA(Cys), cytoplasmic + 22 tRNA(His), cytoplasmic + 31 tRNA(Tyr), cytoplasmic + 70 tRNA(Ala), cytoplasmic + 51 tRNA(Asn), cytoplasmic + 50 tRNA(Gln), cytoplasmic + 58 tRNA(Gly), cytoplasmic + 118 tRNA(Lys), cytoplasmic + 51 tRNA(Phe), cytoplasmic + 61 tRNA(Pro), cytoplasmic + 97 tRNA(Ser), cytoplasmic + 63 tRNA(Thr), cytoplasmic + 92 tRNA(Asp), cytoplasmic + 73 s_1583 + 135 s_1591 + KLMA 40072 peptide in the cytoplasm. r_KLMA_40072_peptide_translation, no gene assigned.
- 411 ATP + 822 H2O + 411 GTP + 15 Val-tRNA(Val) + 6 Ile-tRNA(Ile) + 13 Leu-tRNA(Leu) + 5 Trp-tRNA(Trp) + 2 Met-tRNA(Met) + Cys-tRNA(Cys) + 6 His-tRNA(His) + 12 Tyr-tRNA(Tyr) + 14 Ala-tRNA(Ala) + 12 Asn-tRNA(Asn) + 11 Gln-tRNA(Gln) + 13 Gly-tRNA(Gly) + 22 Lys-tRNA(Lys) + 4 Phe-tRNA(Phe) + 6 Pro-tRNA(Pro) + 10 Ser-tRNA(Ser) + 9 Thr-tRNA(Thr) + 5 Asp-tRNA(Asp) + 32 s_0428 + 7 s_0748 → 822 H+ + 411 ADP + 822 phosphate + 411 GDP + 15 tRNA(Val), cytoplasmic + 6 tRNA(Ile), cytoplasmic + 13 tRNA(Leu), cytoplasmic + 5 tRNA(Trp), cytoplasmic + 2 tRNA(Met), cytoplasmic + tRNA(Cys), cytoplasmic + 6 tRNA(His), cytoplasmic + 12 tRNA(Tyr), cytoplasmic + 14 tRNA(Ala), cytoplasmic + 12 tRNA(Asn), cytoplasmic + 11 tRNA(Gln), cytoplasmic + 13 tRNA(Gly), cytoplasmic + 22 tRNA(Lys), cytoplasmic + 4 tRNA(Phe), cytoplasmic + 6 tRNA(Pro), cytoplasmic + 10 tRNA(Ser), cytoplasmic + 9 tRNA(Thr), cytoplasmic + 5 tRNA(Asp), cytoplasmic + 32 s_1583 + 7 s_1591 + KLMA 40080 peptide in the cytoplasm. r_KLMA_40080_peptide_translation, no gene assigned.
- 305 ATP + 610 H2O + 305 GTP + 10 Val-tRNA(Val) + 12 Ile-tRNA(Ile) + 14 Leu-tRNA(Leu) + 2 Trp-tRNA(Trp) + 4 Met-tRNA(Met) + 4 His-tRNA(His) + 6 Tyr-tRNA(Tyr) + 13 Ala-tRNA(Ala) + 6 Asn-tRNA(Asn) + 3 Gln-tRNA(Gln) + 9 Gly-tRNA(Gly) + 15 Lys-tRNA(Lys) + 3 Phe-tRNA(Phe) + 7 Pro-tRNA(Pro) + 15 Ser-tRNA(Ser) + 5 Thr-tRNA(Thr) + 4 Asp-tRNA(Asp) + 13 s_0428 + 7 s_0748 → 610 H+ + 305 ADP + 610 phosphate + 305 GDP + 10 tRNA(Val), cytoplasmic + 12 tRNA(Ile), cytoplasmic + 14 tRNA(Leu), cytoplasmic + 2 tRNA(Trp), cytoplasmic + 4 tRNA(Met), cytoplasmic + 4 tRNA(His), cytoplasmic + 6 tRNA(Tyr), cytoplasmic + 13 tRNA(Ala), cytoplasmic + 6 tRNA(Asn), cytoplasmic + 3 tRNA(Gln), cytoplasmic + 9 tRNA(Gly), cytoplasmic + 15 tRNA(Lys), cytoplasmic + 3 tRNA(Phe), cytoplasmic + 7 tRNA(Pro), cytoplasmic + 15 tRNA(Ser), cytoplasmic + 5 tRNA(Thr), cytoplasmic + 4 tRNA(Asp), cytoplasmic + 13 s_1583 + 7 s_1591 + KLMA 40094 peptide in the cytoplasm. r_KLMA_40094_peptide_translation, no gene assigned.
- 9831 ATP + 19662 H2O + 9831 GTP + 288 Val-tRNA(Val) + 314 Ile-tRNA(Ile) + 550 Leu-tRNA(Leu) + 59 Trp-tRNA(Trp) + 108 Met-tRNA(Met) + 53 Cys-tRNA(Cys) + 78 His-tRNA(His) + 134 Tyr-tRNA(Tyr) + 264 Ala-tRNA(Ala) + 279 Asn-tRNA(Asn) + 185 Gln-tRNA(Gln) + 198 Gly-tRNA(Gly) + 338 Lys-tRNA(Lys) + 215 Phe-tRNA(Phe) + 161 Pro-tRNA(Pro) + 436 Ser-tRNA(Ser) + 259 Thr-tRNA(Thr) + 349 Asp-tRNA(Asp) + 195 s_0428 + 452 s_0748 → 19662 H+ + 9831 ADP + 19662 phosphate + 9831 GDP + 288 tRNA(Val), cytoplasmic + 314 tRNA(Ile), cytoplasmic + 550 tRNA(Leu), cytoplasmic + 59 tRNA(Trp), cytoplasmic + 108 tRNA(Met), cytoplasmic + 53 tRNA(Cys), cytoplasmic + 78 tRNA(His), cytoplasmic + 134 tRNA(Tyr), cytoplasmic + 264 tRNA(Ala), cytoplasmic + 279 tRNA(Asn), cytoplasmic + 185 tRNA(Gln), cytoplasmic + 198 tRNA(Gly), cytoplasmic + 338 tRNA(Lys), cytoplasmic + 215 tRNA(Phe), cytoplasmic + 161 tRNA(Pro), cytoplasmic + 436 tRNA(Ser), cytoplasmic + 259 tRNA(Thr), cytoplasmic + 349 tRNA(Asp), cytoplasmic + 195 s_1583 + 452 s_1591 + KLMA 40168 peptide in the cytoplasm. r_KLMA_40168_peptide_translation, no gene assigned.
- 137 ATP + 274 H2O + 137 GTP + 10 Val-tRNA(Val) + 3 Ile-tRNA(Ile) + 6 Leu-tRNA(Leu) + 3 Met-tRNA(Met) + 2 Ala-tRNA(Ala) + Asn-tRNA(Asn) + Gln-tRNA(Gln) + 6 Gly-tRNA(Gly) + 4 Lys-tRNA(Lys) + Phe-tRNA(Phe) + 2 Pro-tRNA(Pro) + 3 Ser-tRNA(Ser) + 7 Thr-tRNA(Thr) + 3 Asp-tRNA(Asp) + 10 s_0428 + 6 s_0748 → 274 H+ + 137 ADP + 274 phosphate + 137 GDP + 10 tRNA(Val), cytoplasmic + 3 tRNA(Ile), cytoplasmic + 6 tRNA(Leu), cytoplasmic + 3 tRNA(Met), cytoplasmic + 2 tRNA(Ala), cytoplasmic + tRNA(Asn), cytoplasmic + tRNA(Gln), cytoplasmic + 6 tRNA(Gly), cytoplasmic + 4 tRNA(Lys), cytoplasmic + tRNA(Phe), cytoplasmic + 2 tRNA(Pro), cytoplasmic + 3 tRNA(Ser), cytoplasmic + 7 tRNA(Thr), cytoplasmic + 3 tRNA(Asp), cytoplasmic + 10 s_1583 + 6 s_1591 + KLMA 40189 peptide in the cytoplasm. r_KLMA_40189_peptide_translation, no gene assigned.
- 3561 ATP + 7122 H2O + 3561 GTP + 125 Val-tRNA(Val) + 133 Ile-tRNA(Ile) + 236 Leu-tRNA(Leu) + 10 Trp-tRNA(Trp) + 35 Met-tRNA(Met) + 14 Cys-tRNA(Cys) + 30 His-tRNA(His) + 50 Tyr-tRNA(Tyr) + 98 Ala-tRNA(Ala) + 106 Asn-tRNA(Asn) + 61 Gln-tRNA(Gln) + 48 Gly-tRNA(Gly) + 134 Lys-tRNA(Lys) + 94 Phe-tRNA(Phe) + 47 Pro-tRNA(Pro) + 180 Ser-tRNA(Ser) + 113 Thr-tRNA(Thr) + 95 Asp-tRNA(Asp) + 57 s_0428 + 114 s_0748 → 7122 H+ + 3561 ADP + 7122 phosphate + 3561 GDP + 125 tRNA(Val), cytoplasmic + 133 tRNA(Ile), cytoplasmic + 236 tRNA(Leu), cytoplasmic + 10 tRNA(Trp), cytoplasmic + 35 tRNA(Met), cytoplasmic + 14 tRNA(Cys), cytoplasmic + 30 tRNA(His), cytoplasmic + 50 tRNA(Tyr), cytoplasmic + 98 tRNA(Ala), cytoplasmic + 106 tRNA(Asn), cytoplasmic + 61 tRNA(Gln), cytoplasmic + 48 tRNA(Gly), cytoplasmic + 134 tRNA(Lys), cytoplasmic + 94 tRNA(Phe), cytoplasmic + 47 tRNA(Pro), cytoplasmic + 180 tRNA(Ser), cytoplasmic + 113 tRNA(Thr), cytoplasmic + 95 tRNA(Asp), cytoplasmic + 57 s_1583 + 114 s_1591 + KLMA 40228 peptide in the cytoplasm. r_KLMA_40228_peptide_translation, no gene assigned.
- 589 ATP + 1178 H2O + 589 GTP + 18 Val-tRNA(Val) + 19 Ile-tRNA(Ile) + 23 Leu-tRNA(Leu) + Trp-tRNA(Trp) + 6 Met-tRNA(Met) + Cys-tRNA(Cys) + 7 His-tRNA(His) + 8 Tyr-tRNA(Tyr) + 9 Ala-tRNA(Ala) + 21 Asn-tRNA(Asn) + 11 Gln-tRNA(Gln) + 14 Gly-tRNA(Gly) + 33 Lys-tRNA(Lys) + 20 Phe-tRNA(Phe) + 13 Pro-tRNA(Pro) + 8 Ser-tRNA(Ser) + 16 Thr-tRNA(Thr) + 13 Asp-tRNA(Asp) + 23 s_0428 + 30 s_0748 → 1178 H+ + 589 ADP + 1178 phosphate + 589 GDP + 18 tRNA(Val), cytoplasmic + 19 tRNA(Ile), cytoplasmic + 23 tRNA(Leu), cytoplasmic + tRNA(Trp), cytoplasmic + 6 tRNA(Met), cytoplasmic + tRNA(Cys), cytoplasmic + 7 tRNA(His), cytoplasmic + 8 tRNA(Tyr), cytoplasmic + 9 tRNA(Ala), cytoplasmic + 21 tRNA(Asn), cytoplasmic + 11 tRNA(Gln), cytoplasmic + 14 tRNA(Gly), cytoplasmic + 33 tRNA(Lys), cytoplasmic + 20 tRNA(Phe), cytoplasmic + 13 tRNA(Pro), cytoplasmic + 8 tRNA(Ser), cytoplasmic + 16 tRNA(Thr), cytoplasmic + 13 tRNA(Asp), cytoplasmic + 23 s_1583 + 30 s_1591 + KLMA 40243 peptide in the cytoplasm. r_KLMA_40243_peptide_translation, no gene assigned.
- 777 ATP + 1554 H2O + 777 GTP + 33 Val-tRNA(Val) + 21 Ile-tRNA(Ile) + 40 Leu-tRNA(Leu) + 2 Trp-tRNA(Trp) + 4 Met-tRNA(Met) + 6 His-tRNA(His) + 7 Tyr-tRNA(Tyr) + 22 Ala-tRNA(Ala) + 21 Asn-tRNA(Asn) + 14 Gln-tRNA(Gln) + 10 Gly-tRNA(Gly) + 52 Lys-tRNA(Lys) + 11 Phe-tRNA(Phe) + 14 Pro-tRNA(Pro) + 41 Ser-tRNA(Ser) + 27 Thr-tRNA(Thr) + 24 Asp-tRNA(Asp) + 9 s_0428 + 30 s_0748 → 1554 H+ + 777 ADP + 1554 phosphate + 777 GDP + 33 tRNA(Val), cytoplasmic + 21 tRNA(Ile), cytoplasmic + 40 tRNA(Leu), cytoplasmic + 2 tRNA(Trp), cytoplasmic + 4 tRNA(Met), cytoplasmic + 6 tRNA(His), cytoplasmic + 7 tRNA(Tyr), cytoplasmic + 22 tRNA(Ala), cytoplasmic + 21 tRNA(Asn), cytoplasmic + 14 tRNA(Gln), cytoplasmic + 10 tRNA(Gly), cytoplasmic + 52 tRNA(Lys), cytoplasmic + 11 tRNA(Phe), cytoplasmic + 14 tRNA(Pro), cytoplasmic + 41 tRNA(Ser), cytoplasmic + 27 tRNA(Thr), cytoplasmic + 24 tRNA(Asp), cytoplasmic + 9 s_1583 + 30 s_1591 + KLMA 40251 peptide in the cytoplasm. r_KLMA_40251_peptide_translation, no gene assigned.
- 2949 ATP + 5898 H2O + 2949 GTP + 84 Val-tRNA(Val) + 93 Ile-tRNA(Ile) + 133 Leu-tRNA(Leu) + 13 Trp-tRNA(Trp) + 31 Met-tRNA(Met) + 5 Cys-tRNA(Cys) + 36 His-tRNA(His) + 57 Tyr-tRNA(Tyr) + 79 Ala-tRNA(Ala) + 73 Asn-tRNA(Asn) + 62 Gln-tRNA(Gln) + 84 Gly-tRNA(Gly) + 123 Lys-tRNA(Lys) + 77 Phe-tRNA(Phe) + 75 Pro-tRNA(Pro) + 121 Ser-tRNA(Ser) + 55 Thr-tRNA(Thr) + 85 Asp-tRNA(Asp) + 74 s_0428 + 114 s_0748 → 5898 H+ + 2949 ADP + 5898 phosphate + 2949 GDP + 84 tRNA(Val), cytoplasmic + 93 tRNA(Ile), cytoplasmic + 133 tRNA(Leu), cytoplasmic + 13 tRNA(Trp), cytoplasmic + 31 tRNA(Met), cytoplasmic + 5 tRNA(Cys), cytoplasmic + 36 tRNA(His), cytoplasmic + 57 tRNA(Tyr), cytoplasmic + 79 tRNA(Ala), cytoplasmic + 73 tRNA(Asn), cytoplasmic + 62 tRNA(Gln), cytoplasmic + 84 tRNA(Gly), cytoplasmic + 123 tRNA(Lys), cytoplasmic + 77 tRNA(Phe), cytoplasmic + 75 tRNA(Pro), cytoplasmic + 121 tRNA(Ser), cytoplasmic + 55 tRNA(Thr), cytoplasmic + 85 tRNA(Asp), cytoplasmic + 74 s_1583 + 114 s_1591 + KLMA 40274 peptide in the cytoplasm. r_KLMA_40274_peptide_translation, no gene assigned.
- 1605 ATP + 3210 H2O + 1605 GTP + 46 Val-tRNA(Val) + 53 Ile-tRNA(Ile) + 65 Leu-tRNA(Leu) + 14 Trp-tRNA(Trp) + 12 Met-tRNA(Met) + 5 Cys-tRNA(Cys) + 21 His-tRNA(His) + 21 Tyr-tRNA(Tyr) + 45 Ala-tRNA(Ala) + 38 Asn-tRNA(Asn) + 16 Gln-tRNA(Gln) + 40 Gly-tRNA(Gly) + 63 Lys-tRNA(Lys) + 23 Phe-tRNA(Phe) + 51 Pro-tRNA(Pro) + 64 Ser-tRNA(Ser) + 40 Thr-tRNA(Thr) + 60 Asp-tRNA(Asp) + 42 s_0428 + 83 s_0748 → 3210 H+ + 1605 ADP + 3210 phosphate + 1605 GDP + 46 tRNA(Val), cytoplasmic + 53 tRNA(Ile), cytoplasmic + 65 tRNA(Leu), cytoplasmic + 14 tRNA(Trp), cytoplasmic + 12 tRNA(Met), cytoplasmic + 5 tRNA(Cys), cytoplasmic + 21 tRNA(His), cytoplasmic + 21 tRNA(Tyr), cytoplasmic + 45 tRNA(Ala), cytoplasmic + 38 tRNA(Asn), cytoplasmic + 16 tRNA(Gln), cytoplasmic + 40 tRNA(Gly), cytoplasmic + 63 tRNA(Lys), cytoplasmic + 23 tRNA(Phe), cytoplasmic + 51 tRNA(Pro), cytoplasmic + 64 tRNA(Ser), cytoplasmic + 40 tRNA(Thr), cytoplasmic + 60 tRNA(Asp), cytoplasmic + 42 s_1583 + 83 s_1591 + KLMA 40302 peptide in the cytoplasm. r_KLMA_40302_peptide_translation, no gene assigned.
- 2433 ATP + 4866 H2O + 2433 GTP + 70 Val-tRNA(Val) + 89 Ile-tRNA(Ile) + 137 Leu-tRNA(Leu) + 7 Trp-tRNA(Trp) + 21 Met-tRNA(Met) + 15 Cys-tRNA(Cys) + 18 His-tRNA(His) + 31 Tyr-tRNA(Tyr) + 91 Ala-tRNA(Ala) + 61 Asn-tRNA(Asn) + 41 Gln-tRNA(Gln) + 48 Gly-tRNA(Gly) + 96 Lys-tRNA(Lys) + 47 Phe-tRNA(Phe) + 52 Pro-tRNA(Pro) + 111 Ser-tRNA(Ser) + 68 Thr-tRNA(Thr) + 70 Asp-tRNA(Asp) + 51 s_0428 + 92 s_0748 → 4866 H+ + 2433 ADP + 4866 phosphate + 2433 GDP + 70 tRNA(Val), cytoplasmic + 89 tRNA(Ile), cytoplasmic + 137 tRNA(Leu), cytoplasmic + 7 tRNA(Trp), cytoplasmic + 21 tRNA(Met), cytoplasmic + 15 tRNA(Cys), cytoplasmic + 18 tRNA(His), cytoplasmic + 31 tRNA(Tyr), cytoplasmic + 91 tRNA(Ala), cytoplasmic + 61 tRNA(Asn), cytoplasmic + 41 tRNA(Gln), cytoplasmic + 48 tRNA(Gly), cytoplasmic + 96 tRNA(Lys), cytoplasmic + 47 tRNA(Phe), cytoplasmic + 52 tRNA(Pro), cytoplasmic + 111 tRNA(Ser), cytoplasmic + 68 tRNA(Thr), cytoplasmic + 70 tRNA(Asp), cytoplasmic + 51 s_1583 + 92 s_1591 + KLMA 40328 peptide in the cytoplasm. r_KLMA_40328_peptide_translation, no gene assigned.
- 825 ATP + 1650 H2O + 825 GTP + 30 Val-tRNA(Val) + 24 Ile-tRNA(Ile) + 39 Leu-tRNA(Leu) + 7 Trp-tRNA(Trp) + 7 Met-tRNA(Met) + 5 Cys-tRNA(Cys) + 15 His-tRNA(His) + 10 Tyr-tRNA(Tyr) + 14 Ala-tRNA(Ala) + 20 Asn-tRNA(Asn) + 13 Gln-tRNA(Gln) + 26 Gly-tRNA(Gly) + 41 Lys-tRNA(Lys) + 14 Phe-tRNA(Phe) + 9 Pro-tRNA(Pro) + 30 Ser-tRNA(Ser) + 17 Thr-tRNA(Thr) + 27 Asp-tRNA(Asp) + 20 s_0428 + 44 s_0748 → 1650 H+ + 825 ADP + 1650 phosphate + 825 GDP + 30 tRNA(Val), cytoplasmic + 24 tRNA(Ile), cytoplasmic + 39 tRNA(Leu), cytoplasmic + 7 tRNA(Trp), cytoplasmic + 7 tRNA(Met), cytoplasmic + 5 tRNA(Cys), cytoplasmic + 15 tRNA(His), cytoplasmic + 10 tRNA(Tyr), cytoplasmic + 14 tRNA(Ala), cytoplasmic + 20 tRNA(Asn), cytoplasmic + 13 tRNA(Gln), cytoplasmic + 26 tRNA(Gly), cytoplasmic + 41 tRNA(Lys), cytoplasmic + 14 tRNA(Phe), cytoplasmic + 9 tRNA(Pro), cytoplasmic + 30 tRNA(Ser), cytoplasmic + 17 tRNA(Thr), cytoplasmic + 27 tRNA(Asp), cytoplasmic + 20 s_1583 + 44 s_1591 + KLMA 40369 peptide in the cytoplasm. r_KLMA_40369_peptide_translation, no gene assigned.
- 569 ATP + 1138 H2O + 569 GTP + 20 Val-tRNA(Val) + 12 Ile-tRNA(Ile) + 30 Leu-tRNA(Leu) + Trp-tRNA(Trp) + 4 Met-tRNA(Met) + Cys-tRNA(Cys) + 9 His-tRNA(His) + 8 Tyr-tRNA(Tyr) + 17 Ala-tRNA(Ala) + 11 Asn-tRNA(Asn) + 19 Gln-tRNA(Gln) + 13 Gly-tRNA(Gly) + 17 Lys-tRNA(Lys) + 13 Phe-tRNA(Phe) + 15 Pro-tRNA(Pro) + 15 Ser-tRNA(Ser) + 17 Thr-tRNA(Thr) + 16 Asp-tRNA(Asp) + 25 s_0428 + 21 s_0748 → 1138 H+ + 569 ADP + 1138 phosphate + 569 GDP + 20 tRNA(Val), cytoplasmic + 12 tRNA(Ile), cytoplasmic + 30 tRNA(Leu), cytoplasmic + tRNA(Trp), cytoplasmic + 4 tRNA(Met), cytoplasmic + tRNA(Cys), cytoplasmic + 9 tRNA(His), cytoplasmic + 8 tRNA(Tyr), cytoplasmic + 17 tRNA(Ala), cytoplasmic + 11 tRNA(Asn), cytoplasmic + 19 tRNA(Gln), cytoplasmic + 13 tRNA(Gly), cytoplasmic + 17 tRNA(Lys), cytoplasmic + 13 tRNA(Phe), cytoplasmic + 15 tRNA(Pro), cytoplasmic + 15 tRNA(Ser), cytoplasmic + 17 tRNA(Thr), cytoplasmic + 16 tRNA(Asp), cytoplasmic + 25 s_1583 + 21 s_1591 + KLMA 40375 peptide in the cytoplasm. r_KLMA_40375_peptide_translation, no gene assigned.
- 287 ATP + 574 H2O + 287 GTP + 14 Val-tRNA(Val) + 6 Ile-tRNA(Ile) + 12 Leu-tRNA(Leu) + 3 Met-tRNA(Met) + His-tRNA(His) + 8 Tyr-tRNA(Tyr) + 17 Ala-tRNA(Ala) + 8 Asn-tRNA(Asn) + 3 Gln-tRNA(Gln) + 5 Gly-tRNA(Gly) + 21 Lys-tRNA(Lys) + 2 Phe-tRNA(Phe) + 6 Pro-tRNA(Pro) + 7 Ser-tRNA(Ser) + 12 Thr-tRNA(Thr) + 6 Asp-tRNA(Asp) + 7 s_0428 + 5 s_0748 → 574 H+ + 287 ADP + 574 phosphate + 287 GDP + 14 tRNA(Val), cytoplasmic + 6 tRNA(Ile), cytoplasmic + 12 tRNA(Leu), cytoplasmic + 3 tRNA(Met), cytoplasmic + tRNA(His), cytoplasmic + 8 tRNA(Tyr), cytoplasmic + 17 tRNA(Ala), cytoplasmic + 8 tRNA(Asn), cytoplasmic + 3 tRNA(Gln), cytoplasmic + 5 tRNA(Gly), cytoplasmic + 21 tRNA(Lys), cytoplasmic + 2 tRNA(Phe), cytoplasmic + 6 tRNA(Pro), cytoplasmic + 7 tRNA(Ser), cytoplasmic + 12 tRNA(Thr), cytoplasmic + 6 tRNA(Asp), cytoplasmic + 7 s_1583 + 5 s_1591 + KLMA 40393 peptide in the cytoplasm. r_KLMA_40393_peptide_translation, no gene assigned.
- 273 ATP + 546 H2O + 273 GTP + 13 Val-tRNA(Val) + 4 Ile-tRNA(Ile) + 9 Leu-tRNA(Leu) + 2 Met-tRNA(Met) + His-tRNA(His) + 4 Tyr-tRNA(Tyr) + 15 Ala-tRNA(Ala) + 6 Asn-tRNA(Asn) + 5 Gln-tRNA(Gln) + 10 Gly-tRNA(Gly) + 18 Lys-tRNA(Lys) + 7 Phe-tRNA(Phe) + 3 Pro-tRNA(Pro) + 8 Ser-tRNA(Ser) + 4 Thr-tRNA(Thr) + 6 Asp-tRNA(Asp) + 14 s_0428 + 7 s_0748 → 546 H+ + 273 ADP + 546 phosphate + 273 GDP + 13 tRNA(Val), cytoplasmic + 4 tRNA(Ile), cytoplasmic + 9 tRNA(Leu), cytoplasmic + 2 tRNA(Met), cytoplasmic + tRNA(His), cytoplasmic + 4 tRNA(Tyr), cytoplasmic + 15 tRNA(Ala), cytoplasmic + 6 tRNA(Asn), cytoplasmic + 5 tRNA(Gln), cytoplasmic + 10 tRNA(Gly), cytoplasmic + 18 tRNA(Lys), cytoplasmic + 7 tRNA(Phe), cytoplasmic + 3 tRNA(Pro), cytoplasmic + 8 tRNA(Ser), cytoplasmic + 4 tRNA(Thr), cytoplasmic + 6 tRNA(Asp), cytoplasmic + 14 s_1583 + 7 s_1591 + KLMA 40405 peptide in the cytoplasm. r_KLMA_40405_peptide_translation, no gene assigned.
- 1393 ATP + 2786 H2O + 1393 GTP + 32 Val-tRNA(Val) + 24 Ile-tRNA(Ile) + 44 Leu-tRNA(Leu) + 3 Trp-tRNA(Trp) + 18 Met-tRNA(Met) + 10 Cys-tRNA(Cys) + 43 His-tRNA(His) + 21 Tyr-tRNA(Tyr) + 40 Ala-tRNA(Ala) + 59 Asn-tRNA(Asn) + 48 Gln-tRNA(Gln) + 36 Gly-tRNA(Gly) + 51 Lys-tRNA(Lys) + 21 Phe-tRNA(Phe) + 32 Pro-tRNA(Pro) + 75 Ser-tRNA(Ser) + 33 Thr-tRNA(Thr) + 42 Asp-tRNA(Asp) + 26 s_0428 + 38 s_0748 → 2786 H+ + 1393 ADP + 2786 phosphate + 1393 GDP + 32 tRNA(Val), cytoplasmic + 24 tRNA(Ile), cytoplasmic + 44 tRNA(Leu), cytoplasmic + 3 tRNA(Trp), cytoplasmic + 18 tRNA(Met), cytoplasmic + 10 tRNA(Cys), cytoplasmic + 43 tRNA(His), cytoplasmic + 21 tRNA(Tyr), cytoplasmic + 40 tRNA(Ala), cytoplasmic + 59 tRNA(Asn), cytoplasmic + 48 tRNA(Gln), cytoplasmic + 36 tRNA(Gly), cytoplasmic + 51 tRNA(Lys), cytoplasmic + 21 tRNA(Phe), cytoplasmic + 32 tRNA(Pro), cytoplasmic + 75 tRNA(Ser), cytoplasmic + 33 tRNA(Thr), cytoplasmic + 42 tRNA(Asp), cytoplasmic + 26 s_1583 + 38 s_1591 + KLMA 40415 peptide in the cytoplasm. r_KLMA_40415_peptide_translation, no gene assigned.
- 891 ATP + 1782 H2O + 891 GTP + 36 Val-tRNA(Val) + 26 Ile-tRNA(Ile) + 45 Leu-tRNA(Leu) + 6 Trp-tRNA(Trp) + 6 Met-tRNA(Met) + 4 Cys-tRNA(Cys) + 10 His-tRNA(His) + 17 Tyr-tRNA(Tyr) + 22 Ala-tRNA(Ala) + 24 Asn-tRNA(Asn) + 12 Gln-tRNA(Gln) + 25 Gly-tRNA(Gly) + 33 Lys-tRNA(Lys) + 10 Phe-tRNA(Phe) + 14 Pro-tRNA(Pro) + 49 Ser-tRNA(Ser) + 27 Thr-tRNA(Thr) + 35 Asp-tRNA(Asp) + 21 s_0428 + 23 s_0748 → 1782 H+ + 891 ADP + 1782 phosphate + 891 GDP + 36 tRNA(Val), cytoplasmic + 26 tRNA(Ile), cytoplasmic + 45 tRNA(Leu), cytoplasmic + 6 tRNA(Trp), cytoplasmic + 6 tRNA(Met), cytoplasmic + 4 tRNA(Cys), cytoplasmic + 10 tRNA(His), cytoplasmic + 17 tRNA(Tyr), cytoplasmic + 22 tRNA(Ala), cytoplasmic + 24 tRNA(Asn), cytoplasmic + 12 tRNA(Gln), cytoplasmic + 25 tRNA(Gly), cytoplasmic + 33 tRNA(Lys), cytoplasmic + 10 tRNA(Phe), cytoplasmic + 14 tRNA(Pro), cytoplasmic + 49 tRNA(Ser), cytoplasmic + 27 tRNA(Thr), cytoplasmic + 35 tRNA(Asp), cytoplasmic + 21 s_1583 + 23 s_1591 + KLMA 40422 peptide in the cytoplasm. r_KLMA_40422_peptide_translation, no gene assigned.
- 873 ATP + 1746 H2O + 873 GTP + 30 Val-tRNA(Val) + 33 Ile-tRNA(Ile) + 40 Leu-tRNA(Leu) + 2 Trp-tRNA(Trp) + 13 Met-tRNA(Met) + 6 Cys-tRNA(Cys) + 8 His-tRNA(His) + 6 Tyr-tRNA(Tyr) + 38 Ala-tRNA(Ala) + 12 Asn-tRNA(Asn) + 20 Gln-tRNA(Gln) + 26 Gly-tRNA(Gly) + 32 Lys-tRNA(Lys) + 14 Phe-tRNA(Phe) + 18 Pro-tRNA(Pro) + 26 Ser-tRNA(Ser) + 32 Thr-tRNA(Thr) + 19 Asp-tRNA(Asp) + 30 s_0428 + 31 s_0748 → 1746 H+ + 873 ADP + 1746 phosphate + 873 GDP + 30 tRNA(Val), cytoplasmic + 33 tRNA(Ile), cytoplasmic + 40 tRNA(Leu), cytoplasmic + 2 tRNA(Trp), cytoplasmic + 13 tRNA(Met), cytoplasmic + 6 tRNA(Cys), cytoplasmic + 8 tRNA(His), cytoplasmic + 6 tRNA(Tyr), cytoplasmic + 38 tRNA(Ala), cytoplasmic + 12 tRNA(Asn), cytoplasmic + 20 tRNA(Gln), cytoplasmic + 26 tRNA(Gly), cytoplasmic + 32 tRNA(Lys), cytoplasmic + 14 tRNA(Phe), cytoplasmic + 18 tRNA(Pro), cytoplasmic + 26 tRNA(Ser), cytoplasmic + 32 tRNA(Thr), cytoplasmic + 19 tRNA(Asp), cytoplasmic + 30 s_1583 + 31 s_1591 + KLMA 40430 peptide in the cytoplasm. r_KLMA_40430_peptide_translation, no gene assigned.
- 391 ATP + 782 H2O + 391 GTP + 9 Val-tRNA(Val) + 12 Ile-tRNA(Ile) + 12 Leu-tRNA(Leu) + Trp-tRNA(Trp) + 4 Met-tRNA(Met) + 4 His-tRNA(His) + 6 Ala-tRNA(Ala) + 12 Asn-tRNA(Asn) + 18 Gln-tRNA(Gln) + 10 Gly-tRNA(Gly) + 30 Lys-tRNA(Lys) + 7 Phe-tRNA(Phe) + 3 Pro-tRNA(Pro) + 23 Ser-tRNA(Ser) + 7 Thr-tRNA(Thr) + 17 Asp-tRNA(Asp) + 9 s_0428 + 11 s_0748 → 782 H+ + 391 ADP + 782 phosphate + 391 GDP + 9 tRNA(Val), cytoplasmic + 12 tRNA(Ile), cytoplasmic + 12 tRNA(Leu), cytoplasmic + tRNA(Trp), cytoplasmic + 4 tRNA(Met), cytoplasmic + 4 tRNA(His), cytoplasmic + 6 tRNA(Ala), cytoplasmic + 12 tRNA(Asn), cytoplasmic + 18 tRNA(Gln), cytoplasmic + 10 tRNA(Gly), cytoplasmic + 30 tRNA(Lys), cytoplasmic + 7 tRNA(Phe), cytoplasmic + 3 tRNA(Pro), cytoplasmic + 23 tRNA(Ser), cytoplasmic + 7 tRNA(Thr), cytoplasmic + 17 tRNA(Asp), cytoplasmic + 9 s_1583 + 11 s_1591 + KLMA 40431 peptide in the cytoplasm. r_KLMA_40431_peptide_translation, no gene assigned.
- 1033 ATP + 2066 H2O + 1033 GTP + 40 Val-tRNA(Val) + 29 Ile-tRNA(Ile) + 46 Leu-tRNA(Leu) + 6 Trp-tRNA(Trp) + 15 Met-tRNA(Met) + 15 Cys-tRNA(Cys) + 13 His-tRNA(His) + 17 Tyr-tRNA(Tyr) + 30 Ala-tRNA(Ala) + 24 Asn-tRNA(Asn) + 32 Gln-tRNA(Gln) + 16 Gly-tRNA(Gly) + 30 Lys-tRNA(Lys) + 17 Phe-tRNA(Phe) + 17 Pro-tRNA(Pro) + 32 Ser-tRNA(Ser) + 30 Thr-tRNA(Thr) + 36 Asp-tRNA(Asp) + 29 s_0428 + 42 s_0748 → 2066 H+ + 1033 ADP + 2066 phosphate + 1033 GDP + 40 tRNA(Val), cytoplasmic + 29 tRNA(Ile), cytoplasmic + 46 tRNA(Leu), cytoplasmic + 6 tRNA(Trp), cytoplasmic + 15 tRNA(Met), cytoplasmic + 15 tRNA(Cys), cytoplasmic + 13 tRNA(His), cytoplasmic + 17 tRNA(Tyr), cytoplasmic + 30 tRNA(Ala), cytoplasmic + 24 tRNA(Asn), cytoplasmic + 32 tRNA(Gln), cytoplasmic + 16 tRNA(Gly), cytoplasmic + 30 tRNA(Lys), cytoplasmic + 17 tRNA(Phe), cytoplasmic + 17 tRNA(Pro), cytoplasmic + 32 tRNA(Ser), cytoplasmic + 30 tRNA(Thr), cytoplasmic + 36 tRNA(Asp), cytoplasmic + 29 s_1583 + 42 s_1591 + KLMA 40432 peptide in the cytoplasm. r_KLMA_40432_peptide_translation, no gene assigned.
- 537 ATP + 1074 H2O + 537 GTP + 18 Val-tRNA(Val) + 14 Ile-tRNA(Ile) + 25 Leu-tRNA(Leu) + Trp-tRNA(Trp) + 7 Met-tRNA(Met) + 2 Cys-tRNA(Cys) + 5 His-tRNA(His) + 9 Tyr-tRNA(Tyr) + 24 Ala-tRNA(Ala) + 7 Asn-tRNA(Asn) + 11 Gln-tRNA(Gln) + 22 Gly-tRNA(Gly) + 14 Lys-tRNA(Lys) + 8 Phe-tRNA(Phe) + 3 Pro-tRNA(Pro) + 25 Ser-tRNA(Ser) + 15 Thr-tRNA(Thr) + 11 Asp-tRNA(Asp) + 11 s_0428 + 36 s_0748 → 1074 H+ + 537 ADP + 1074 phosphate + 537 GDP + 18 tRNA(Val), cytoplasmic + 14 tRNA(Ile), cytoplasmic + 25 tRNA(Leu), cytoplasmic + tRNA(Trp), cytoplasmic + 7 tRNA(Met), cytoplasmic + 2 tRNA(Cys), cytoplasmic + 5 tRNA(His), cytoplasmic + 9 tRNA(Tyr), cytoplasmic + 24 tRNA(Ala), cytoplasmic + 7 tRNA(Asn), cytoplasmic + 11 tRNA(Gln), cytoplasmic + 22 tRNA(Gly), cytoplasmic + 14 tRNA(Lys), cytoplasmic + 8 tRNA(Phe), cytoplasmic + 3 tRNA(Pro), cytoplasmic + 25 tRNA(Ser), cytoplasmic + 15 tRNA(Thr), cytoplasmic + 11 tRNA(Asp), cytoplasmic + 11 s_1583 + 36 s_1591 + KLMA 40435 peptide in the cytoplasm. r_KLMA_40435_peptide_translation, no gene assigned.
- 409 ATP + 818 H2O + 409 GTP + 15 Val-tRNA(Val) + 7 Ile-tRNA(Ile) + 29 Leu-tRNA(Leu) + Trp-tRNA(Trp) + 2 Met-tRNA(Met) + Cys-tRNA(Cys) + 3 His-tRNA(His) + 5 Tyr-tRNA(Tyr) + 18 Ala-tRNA(Ala) + 9 Asn-tRNA(Asn) + 8 Gln-tRNA(Gln) + 7 Gly-tRNA(Gly) + 22 Lys-tRNA(Lys) + 15 Phe-tRNA(Phe) + 10 Pro-tRNA(Pro) + 9 Ser-tRNA(Ser) + 9 Thr-tRNA(Thr) + 7 Asp-tRNA(Asp) + 14 s_0428 + 13 s_0748 → 818 H+ + 409 ADP + 818 phosphate + 409 GDP + 15 tRNA(Val), cytoplasmic + 7 tRNA(Ile), cytoplasmic + 29 tRNA(Leu), cytoplasmic + tRNA(Trp), cytoplasmic + 2 tRNA(Met), cytoplasmic + tRNA(Cys), cytoplasmic + 3 tRNA(His), cytoplasmic + 5 tRNA(Tyr), cytoplasmic + 18 tRNA(Ala), cytoplasmic + 9 tRNA(Asn), cytoplasmic + 8 tRNA(Gln), cytoplasmic + 7 tRNA(Gly), cytoplasmic + 22 tRNA(Lys), cytoplasmic + 15 tRNA(Phe), cytoplasmic + 10 tRNA(Pro), cytoplasmic + 9 tRNA(Ser), cytoplasmic + 9 tRNA(Thr), cytoplasmic + 7 tRNA(Asp), cytoplasmic + 14 s_1583 + 13 s_1591 + KLMA 40443 peptide in the cytoplasm. r_KLMA_40443_peptide_translation, no gene assigned.
- 837 ATP + 1674 H2O + 837 GTP + 26 Val-tRNA(Val) + 18 Ile-tRNA(Ile) + 27 Leu-tRNA(Leu) + Trp-tRNA(Trp) + 5 Met-tRNA(Met) + Cys-tRNA(Cys) + His-tRNA(His) + 11 Tyr-tRNA(Tyr) + 26 Ala-tRNA(Ala) + 11 Asn-tRNA(Asn) + 10 Gln-tRNA(Gln) + 24 Gly-tRNA(Gly) + 52 Lys-tRNA(Lys) + 11 Phe-tRNA(Phe) + 26 Pro-tRNA(Pro) + 23 Ser-tRNA(Ser) + 19 Thr-tRNA(Thr) + 43 Asp-tRNA(Asp) + 10 s_0428 + 73 s_0748 → 1674 H+ + 837 ADP + 1674 phosphate + 837 GDP + 26 tRNA(Val), cytoplasmic + 18 tRNA(Ile), cytoplasmic + 27 tRNA(Leu), cytoplasmic + tRNA(Trp), cytoplasmic + 5 tRNA(Met), cytoplasmic + tRNA(Cys), cytoplasmic + tRNA(His), cytoplasmic + 11 tRNA(Tyr), cytoplasmic + 26 tRNA(Ala), cytoplasmic + 11 tRNA(Asn), cytoplasmic + 10 tRNA(Gln), cytoplasmic + 24 tRNA(Gly), cytoplasmic + 52 tRNA(Lys), cytoplasmic + 11 tRNA(Phe), cytoplasmic + 26 tRNA(Pro), cytoplasmic + 23 tRNA(Ser), cytoplasmic + 19 tRNA(Thr), cytoplasmic + 43 tRNA(Asp), cytoplasmic + 10 s_1583 + 73 s_1591 + KLMA 40444 peptide in the cytoplasm. r_KLMA_40444_peptide_translation, no gene assigned.
- 231 ATP + 462 H2O + 231 GTP + 13 Val-tRNA(Val) + 5 Ile-tRNA(Ile) + 9 Leu-tRNA(Leu) + Trp-tRNA(Trp) + 4 Met-tRNA(Met) + 3 His-tRNA(His) + 2 Tyr-tRNA(Tyr) + 8 Ala-tRNA(Ala) + 4 Asn-tRNA(Asn) + 2 Gln-tRNA(Gln) + 6 Gly-tRNA(Gly) + 14 Lys-tRNA(Lys) + 4 Phe-tRNA(Phe) + 5 Pro-tRNA(Pro) + 4 Ser-tRNA(Ser) + 4 Thr-tRNA(Thr) + 7 Asp-tRNA(Asp) + 11 s_0428 + 9 s_0748 → 462 H+ + 231 ADP + 462 phosphate + 231 GDP + 13 tRNA(Val), cytoplasmic + 5 tRNA(Ile), cytoplasmic + 9 tRNA(Leu), cytoplasmic + tRNA(Trp), cytoplasmic + 4 tRNA(Met), cytoplasmic + 3 tRNA(His), cytoplasmic + 2 tRNA(Tyr), cytoplasmic + 8 tRNA(Ala), cytoplasmic + 4 tRNA(Asn), cytoplasmic + 2 tRNA(Gln), cytoplasmic + 6 tRNA(Gly), cytoplasmic + 14 tRNA(Lys), cytoplasmic + 4 tRNA(Phe), cytoplasmic + 5 tRNA(Pro), cytoplasmic + 4 tRNA(Ser), cytoplasmic + 4 tRNA(Thr), cytoplasmic + 7 tRNA(Asp), cytoplasmic + 11 s_1583 + 9 s_1591 + KLMA 40452 peptide in the cytoplasm. r_KLMA_40452_peptide_translation, no gene assigned.